One subsystem of filtered-Reactions.tbl (DriesClose/Validation-PaRMMoSaHN), a genome-scale metabolic model of an organism or community that the file does not name: 11 reactions and 2 genes.

1. Adenosine:phosphate alpha-D-ribosyltransferase, EC 2.4.2.1
   Phosphate + Adenosine ⇌ Adenine + Ribose 1-phosphate  (cytosol)
   Genes: HFBJIN_16220 or HFBJIN_21045

2. Deoxyadenosine:orthophosphate ribosyltransferase, EC 2.4.2.1
   Phosphate + Deoxyadenosine ⇌ Adenine + deoxyribose-1-phosphate  (cytosol)
   Genes: HFBJIN_16220 or HFBJIN_21045

3. Deoxyguanosine:orthophosphate ribosyltransferase, EC 2.4.2.1
   Phosphate + Deoxyguanosine ⇌ Guanine + deoxyribose-1-phosphate  (cytosol)
   Genes: HFBJIN_16220 or HFBJIN_21045

4. guanosine:phosphate alpha-D-ribosyltransferase, EC 2.4.2.1
   Phosphate + Guanosine ⇌ Ribose 1-phosphate + Guanine  (cytosol)
   Genes: HFBJIN_16220 or HFBJIN_21045

5. inosine:phosphate alpha-D-ribosyltransferase, EC 2.4.2.1
   Phosphate + Inosine ⇌ Ribose 1-phosphate + HYXN  (cytosol)
   Genes: HFBJIN_16220 or HFBJIN_21045

6. Deoxyinosine:orthophosphate ribosyltransferase, EC 2.4.2.1
   Phosphate + Deoxyinosine ⇌ HYXN + deoxyribose-1-phosphate  (cytosol)
   Genes: HFBJIN_16220 or HFBJIN_21045

7. deoxyuridine:orthophosphate 2-deoxy-D-ribosyltransferase, EC 2.4.2.1
   Phosphate + Deoxyuridine ⇌ Uracil + deoxyribose-1-phosphate  (cytosol)
   Genes: HFBJIN_16220 or HFBJIN_21045

8. purine-nucleoside:phosphate ribosyltransferase, EC 2.4.2.1
   Phosphate + Nebularine ⇌ Ribose 1-phosphate + Purine  (cytosol)
   Genes: HFBJIN_16220 or HFBJIN_21045

9. N-Ribosylnicotinamide:orthophosphate ribosyltransferase, EC 2.4.2.1
   Phosphate + N-Ribosylnicotinamide → H+ + Ribose 1-phosphate + Nicotinamide  (cytosol)
   Genes: HFBJIN_16220 or HFBJIN_21045

10. Nicotinate D-ribonucleoside:orthophosphate ribosyltransferase, EC 2.4.2.1
   Phosphate + Nicotinate D-ribonucleoside → H+ + Ribose 1-phosphate + Niacin  (cytosol)
   Genes: HFBJIN_16220 or HFBJIN_21045

11. Xanthosine:orthophosphate ribosyltransferase, EC 2.4.2.1
   Phosphate + Xanthosine → Ribose 1-phosphate + XAN  (cytosol)
   Genes: HFBJIN_16220 or HFBJIN_21045

Subsystem: arsenic detoxification (mammals)